Fatty Acid Biosynthesis (SMP0425980)

Organism: Escherichia coli DORA_B_14
Category: Metabolite Pathway / Metabolic

Description:
The fatty acid biosynthesis starts from acetyl-CoA reacting either with a holo-[acp] through a 3-oxoacyl-[acp] synthase 3 resulting in an acetyl-[acp] or react with hydrogen carbonate through an ATP driven acetyl-CoA carboxylase resulting in a malonyl-CoA. Malonyl-CoA reacts with a holo-acp] through a malonyl-CoA-ACP transacylase resulting in a malonyl-[acp]. This compound can react with a KASI protein resulting in an acetyl-[acp]. A malonyl-[acp] can also react with an acetyl-[acp] through KASI and KASII or with acetyl-CoA through a beta-ketoacyl-ACP synthase to produce an acetoacetyl-[acp]. An acetoacetyl-[acp] is also known as a 3-oxoacyl-[acp]. A 3-oxoacyl-[acp] is reduced through a NDPH mediated 3-oxoacyl-[acp] reductase resulting in a (3R)-3-hydroxyacyl-[acp] (R3 hydroxydecanoyl-[acp]) which can either join the fatty acid metabolism, be dehydrated by an 3R-hydroxymyristoyl-[acp] dehydratase to produce a trans-2-enoyl-[acp] or be dehydrated by a hydroxydecanoyl-[acp] to produce a trans-delta2 decenoyl-[acp]. Trans-2-enoyl-[acp] is reduced by a NADH driven enoyl-[acp] reductase resulting in a 2,3,4-saturated fatty acyl-[acp]. This product then reacts with malonyl-[acp] through KASI and KASII resulting in a holo-acyl carrier protein and a 3- oxoacyl-[acp]. Trans-delta2 decenoyl-[acp] reacts with a 3-hydroxydecanoyl-[acp] dehydrase producing a cis-delta 3-decenoyl-ACP. This product then reacts with KASI to produce a 3-oxo-cis-delta5-dodecenoyl-[acp], which in turn is reduced by a NADPH driven 3-oxoacyl-[acp] resulting in a 3R-hydroxy cis delta5-dodecenoyl-acp. This product is dehydrated by a (3R)-hydroxymyristoyl-[acp] dehydratase resulting in a trans-delta 3- cis-delta 5-dodecenoyl-[acp] which in turn is reduced by a NADH driven enoyl-[acp] reductase resulting in a cis-delta5-dodecenoyl-acp which becomes a metabolite of fatty acid metabolism

References:
PMID 1355089, PMID 9339543, PMID 9278503, PMID 3040739, PMID 3040734, PMID 9205837, PMID 1682920, PMID 1370469, PMID 2660106, PMID 2575489, PMID 1339356, PMID 1314802, PMID 7700236, PMID 3076376, PMID 7768872, PMID 3549687, PMID 9013860, PMID 3277952